One subsystem of AGORA2 Micrococcus luteus NCTC 2665, a genome-scale metabolic model of Micrococcus luteus NCTC 2665, version 2.01: 7 reactions and 7 genes.
Reactions are grouped by the subsystem they have in other AGORA2 strains.

1. N-acetylglutamate synthase, EC 2.3.1.1
   Acetyl-CoA + L-glutamate -> N-acetyl-L-glutamate(2-) + CoA + H+  (cytoplasm)
   Genes: 465515.4.1377_19_1.peg or 465515.4.1377_19_1.peg

2. Acetylornithine deacetylase, reversible, EC 3.5.1.14, 3.5.1.16
   N(2)-acetyl-L-ornithine + H2O <-> Acetate + Ornithine  (cytoplasm)
   Genes: 465515.4.1375.peg or 465515.4.987.peg

3. ornithine carbamoyltransferase, EC 2.1.3.3
   Carbamoyl phosphate + Ornithine <-> L-citrulline + H+ + phosphate  (cytoplasm)
   Genes: 465515.4.1374_21.peg

4. Ornithine Decarboxylase, EC 4.1.1.17
   H+ + Ornithine -> CO2 + Putrescine  (cytoplasm)
   Genes: g.1629.peg.2039

5. Spermidine Synthase, EC 2.5.1.16
   S-Adenosylmethioninamine + Putrescine -> 5-Methylthioadenosine + H+ + Spermidine  (cytoplasm)
   Genes: g.1629.peg.1947

6. N-acetyl-g-glutamyl-phosphate reductase, EC 1.2.1.38
   2-acetamido-5-oxopentanoate + NADP+ + phosphate <-> N-acetyl-L-gamma-glutamyl phosphate(3-) + H+ + NADPH  (cytoplasm)
   Genes: 465515.4.1376.peg

7. L-Glutamate 5-Semialdehyde Dehydratase (Spontaneous)
   L-Glutamate 5-semialdehyde -> 1-Pyrroline-5-carboxylate + H2O + H+  (cytoplasm)

Subsystem: Urea cycle